One subsystem of NL_bin_36_pep (JianfengLiu1/Biohydrogen_GEMs_iMeta), a genome-scale metabolic model of an organism or community that the file does not name: 9 reactions and 5 genes.
The model file names no subsystems; reactions are grouped by the subsystem or pathway that their identifiers have in BiGG, VMH, KEGG or MetaCyc, so a group may be only a fragment of its pathway.

- L-Homoserine + Succinyl-CoA => CoA + O-Succinyl-L-homoserine in the cytosol. Homoserine O-succinyltransferase (EC 2.3.1.46), encoded by NL_bin_36_GM000268.
- Hydrogen sulfide + O-Succinyl-L-homoserine <=> H+ + L-Homocysteine + Succinate in the cytosol. O-succinylhomoserine lyase (H2S) (EC 2.5.1.-, 2.5.1.48), no gene assigned.
- S-Adenosyl-L-homocysteine + H2O <=> Adenosine + L-Homocysteine in the cytosol. Adenosylhomocysteinase (EC 3.3.1.1), encoded by NL_bin_36_GM000066.
- S-Adenosyl-L-methionine + L-Homocysteine => S-Adenosyl-L-homocysteine + H+ + L-Methionine in the cytosol. Homocysteine S-methyltransferase (EC 2.1.1.10), encoded by NL_bin_36_GM000324.
- ATP + H2O + L-Methionine => S-Adenosyl-L-methionine + Phosphate + Diphosphate in the cytosol. Methionine adenosyltransferase (EC 2.5.1.6), encoded by NL_bin_36_GM001358.
- L-Homocysteine + 5 Methyltetrahydropteroyltri L glutamate C25H36N8O12 <=> Tetrahydropteroyltri L glutamate C24H34N8O12 + L-Methionine in the cytosol. MS_1, encoded by NL_bin_36_GM000992.
- 5-Methyltetrahydrofolate + L-Homocysteine => H+ + L-Methionine + 5,6,7,8-Tetrahydrofolate in the cytosol. Methionine synthase (EC 2.1.1.13), no gene assigned.
- L-Homocysteine + 5 Methyltetrahydropteroyltri L glutamate C25H36N8O12 => Tetrahydropteroyltri L glutamate C24H34N8O12 + L-Methionine in the cytosol. 5 methyltetrahydropteroyltriglutamate homocysteine S methyltransferase (EC 2.1.1.14), no gene assigned.
- H2O + O-Succinyl-L-homoserine => 2-Oxobutanoate + H+ + Ammonium + Succinate in the cytosol. O succinylhomoserine lyase  elimination   reversible (EC 2.5.1.48, 4.2.99.9), no gene assigned.

Subsystem: Methionine Metabolism